Glyoxylate Metabolism in an organism or community that the file does not name
Subsystem of lane122s000721_shovill (franciscozorrilla/soil_auxo), a genome-scale metabolic model of an organism or community that the file does not name. It holds 4 reactions and 2 genes.
The model file names no subsystems; reactions are grouped by the subsystem or pathway that their identifiers have in BiGG, VMH, KEGG or MetaCyc, so a group may be only a fragment of its pathway.

1. Dehydroglycine Hydratase (DHGLYH)
   Dehydroglycine + H2O + H+ → Glyoxylate + Ammonium  (cytosol)
   Genes: none (spontaneous)

2. Glycolate dehydrogenase (NAD) (GLYCLTDx), EC 1.1.1.26, 1.1.1.29, 1.1.1.79
   Glyoxylate + H+ + Nicotinamide adenine dinucleotide - reduced → Glycolate + Nicotinamide adenine dinucleotide  (cytosol)
   Genes: contig00167_1

3. Glycolate dehydrogenase (NADP) (GLYCLTDy), EC 1.1.1.79
   Glyoxylate + H+ + Nicotinamide adenine dinucleotide phosphate - reduced → Glycolate + Nicotinamide adenine dinucleotide phosphate  (cytosol)
   Genes: contig00167_1

4. Glycerate kinase (GLYCK), EC 2.7.1.31
   ATP + (R)-Glycerate → 3-Phospho-D-glycerate + ADP + H+  (cytosol)
   Genes: contig00073_1

Genes: contig00073_1, contig00167_1